# Quorum sensing - Betaproteobacteria bacterium UKL13-2
KEGG pathway beb02024
Organism: Betaproteobacteria bacterium UKL13-2 (Prokaryotes > Bacteria > Betaproteobacteria > unclassified Betaproteobacteria)
The steps and any description are KEGG's general ones. This genome's genes are matched to them by orthology.
Class: Cellular Processes > Cellular community - prokaryotes

Genes
- AEM42_06855: RNA-binding protein Hfq [K03666]
- AEM42_14530: anthranilate synthase component I [K01657; EC 4.1.3.27]
- AEM42_14520: anthranilate synthase component II [K01658; EC 4.1.3.27]
- AEM42_11515: phospho-2-dehydro-3-deoxyheptonate aldolase [K01626; EC 2.5.1.54]
- AEM42_11360: flagellar transcriptional regulator FlhD [K02403]
- AEM42_11355: transcriptional regulator [K02402]
- AEM42_04345: ABC transporter substrate-binding protein [K02055]
- AEM42_02635: branched-chain amino acid ABC transporter substrate-binding protein [K01999]
- AEM42_02630: ABC transporter permease [K01997]
- AEM42_02625: ABC transporter ATP-binding protein [K01998]
- AEM42_02620: ABC transporter [K01995]
- AEM42_02615: ABC transporter ATP-binding protein [K01996]
- AEM42_09160: long-chain fatty acid--CoA ligase [K01897; EC 6.2.1.3]
- AEM42_11045: long-chain fatty acid--CoA ligase [K01897; EC 6.2.1.3]
- AEM42_14445: AMP-dependent synthetase [K01897; EC 6.2.1.3]
- AEM42_09125: hypothetical protein [K10914]
- AEM42_10950: hypothetical protein [K11752; EC 3.5.4.26, 1.1.1.193]
- AEM42_00545: hypothetical protein [K09936]
- AEM42_01335: peptide ABC transporter substrate-binding protein [K02035]
- AEM42_07080: hypothetical protein [K02035]
- AEM42_08865: hypothetical protein [K02035]
- AEM42_12605: hypothetical protein [K02035]
- AEM42_14015: ABC transporter substrate-binding protein [K02035]
- AEM42_14060: ABC transporter substrate-binding protein [K02035]
- AEM42_14070: hypothetical protein [K02035]
- AEM42_01330: peptide ABC transporter [K02033]
- AEM42_08870: peptide ABC transporter permease [K02033]
- AEM42_14075: ABC transporter permease [K02033]
- AEM42_01325: peptide ABC transporter permease [K02034]
- AEM42_08880: peptide ABC transporter permease [K02034]
- AEM42_14080: ABC transporter permease [K02034]
- AEM42_01320: peptide ABC transporter ATP-binding protein [K02031]
- AEM42_08885: ABC transporter ATP-binding protein [K02031]
- AEM42_14085: methionine ABC transporter ATP-binding protein [K02031]
- AEM42_14090: ABC transporter ATP-binding protein [K02032]
- AEM42_01755: hypothetical protein [K03217]
- AEM42_15170: preprotein translocase subunit SecE [K03073]
- AEM42_11880: hypothetical protein [K03075]
- secY (AEM42_14990): preprotein translocase subunit SecY [K03076]
- AEM42_05920: preprotein translocase subunit YajC [K03210]
- secA (AEM42_13945): preprotein translocase subunit SecA [K03070; EC 7.4.2.8]
- AEM42_03115: preprotein translocase subunit SecB [K03071]
- AEM42_15240: signal recognition particle [K03106; EC 3.6.5.4]
